Path2Models BMID000000140979: Glucosinolate biosynthesis
Organism: Salmonella pullorum (strain RKS5078 / SGSC2294)
3 reactions and 4 genes.
The model assigns no subsystems; reactions are grouped by the KEGG pathway of their KEGG reaction, so a group may be only a fragment of its pathway. Arrows are two-way because the pipeline did not curate directions.

1. L-Valine:2-oxoglutarate aminotransferase, EC 2.6.1.42, 2.6.1.6
   3-methyl-2-oxobutanoate + L-glutamate ⇌ L-valine zwitterion + 2-oxoglutarate  (intracellular)
   Genes: SPUL_3521 or SPUL_0557 or SPUL_3900 or MetaCyc_GH9O_4838_MONOMER
   KEGG R01214

2. L-Isoleucine:2-oxoglutarate aminotransferase, EC 2.6.1.42, 2.6.1.67
   2-oxoglutarate + L-isoleucine zwitterion ⇌ (S)-3-methyl-2-oxovalerate + L-glutamate  (intracellular)
   Genes: SPUL_3521 or MetaCyc_GH9O_4838_MONOMER
   KEGG R02199

3. L-Leucine:2-oxoglutarate aminotransferase, EC 2.6.1.42, 2.6.1.6, 2.6.1.67
   4-methyl-2-oxopentanoate + L-glutamate ⇌ L-leucine zwitterion + 2-oxoglutarate  (intracellular)
   Genes: SPUL_3521 or MetaCyc_GH9O_4838_MONOMER
   KEGG R01090

Genes: SPUL_3521, SPUL_0557, SPUL_3900, MetaCyc_GH9O_4838_MONOMER